L-rhamnose utilization in Streptomyces coelicolor A3(2)
Subsystem of Streptomyces coelicolor A3(2) SEED model (ModelSEED/ProjectNotebooks), a genome-scale metabolic model of Streptomyces coelicolor A3(2). It holds 4 reactions and 4 genes.

1. L-Rhamnose ketol-isomerase, EC 5.3.1.14
   L-Rhamnose ⇌ L-Rhamnulose  (cytosol)
   Genes: peg.780

2. ATP:L-rhamnulose 1-phosphotransferase, EC 2.7.1.5
   ATP + L-Rhamnulose ⇌ ADP + L-Rhamnulose 1-phosphate  (cytosol)
   Genes: peg.782

3. L-Rhamnulose-1-phosphate lactaldehyde-lyase, EC 4.1.2.19
   L-Rhamnulose 1-phosphate ⇌ Glycerone-phosphate + L-Lactaldehyde  (cytosol)
   Genes: peg.781

4. (S)-lactaldehyde:NAD+ oxidoreductase, EC 1.2.1.22
   H2O + NAD + L-Lactaldehyde ⇌ NADH + 2 H+ + L-Lactate  (cytosol)
   Genes: peg.3446 or peg.781

Genes: peg.3446, peg.781, peg.780, peg.782